Phenylalanine metabolism in Acinetobacter baumannii strain 470.1579
Subsystem of iCN718 strain model 470.1579, a genome-scale metabolic model of Acinetobacter baumannii strain 470.1579. It holds 11 reactions and 26 genes.

- 2-Oxoglutarate + L-Phenylalanine ⇌ L-Glutamate + Phenylpyruvate in the cytosol. Phenylalanine transaminase (EC 2.6.1.1, 2.6.1.5, 2.6.1.57), encoded by ABAYE0951 or ABAYE3130 or ABAYE3795.
- O2 + Phenylpyruvate → 2-Hydroxyphenylacetate + CO2 in the cytosol. Phenylpyruvate:oxygen oxidoreductase (hydroxylating,decarboxylating) (EC 1.13.11.27), encoded by ABAYE0064.
- 2-Hydroxyphenylacetate ⇌ 3-4-Dihydroxyphenylacetate in the cytosol. FLAVO3, encoded by ABAYE0129 or ABAYE0435 or ABAYE2606 or ABAYE2614.
- N-Benzoylglycine + H2O ⇌ Benzoate + Glycine in the cytosol. N-Benzoylglycine amidohydrolase (EC 3.5.1.32), encoded by ABAYE3086.
- Coenzyme A + Phenylacetylglycine ⇌ Glycine + Phenylacetyl-CoA in the cytosol. GCN5, encoded by ABAYE0497 or ABAYE0625 or ABAYE1513 or ABAYE1675 or ABAYE1715 or ABAYE2153 or ABAYE2367 or ABAYE2457 or ABAYE2483 or ABAYE3572 or ABAYE3588 or ABAYE3697.
- ATP C10H12N5O13P3 + Coenzyme A + Phenylacetic acid ⇌ AMP C10H12N5O7P + Phenylacetyl-CoA + Diphosphate in the cytosol. Phenylacetate-CoA ligase (EC 6.2.1.30), encoded by ABAYE2366.
- L-Phenylalanine ⇌ 2 Phenylacetamide C8H9NO in the cytosol. AOP, encoded by ABAYE0619.
- H2O + 2 Phenylacetamide C8H9NO ⇌ Ammonium + Phenylacetic acid in the cytosol. Amidase (EC 3.5.1.11, 3.5.1.4), encoded by ABAYE1700.
- H2O + Nicotinamide adenine dinucleotide + Phenylacetaldehyde ⇌ 2 H+ + Nicotinamide adenine dinucleotide - reduced + Phenylacetic acid in the cytosol. Aldehyde dehydrogenase (phenylacetaldehyde, NAD) (EC 1.2.1.39, 1.2.1.5), encoded by ABAYE1712.
- O2 + Phenethylamine ⇌ Hydrogen peroxide + Ammonium + Phenylacetaldehyde in the cytosol. CAOPTT, encoded by tynA.
- Flavin adenine dinucleotide oxidized + H2O + D-phenylalanine → Flavin adenine dinucleotide reduced + Ammonium + Phenylpyruvate in the cytosol. D Amino acid dehydrogenase  phe D, no gene assigned.